Vitamin B6 metabolism in Marinobacter psychrophilus
Subsystem of KBase model GCF_001043175.1, a genome-scale metabolic model of Marinobacter psychrophilus. It holds 9 reactions and 8 genes.
The model file names no subsystems; reactions are grouped by the subsystem or pathway that their identifiers have in BiGG, VMH, KEGG or MetaCyc, so a group may be only a fragment of its pathway.

1. pyridoxine 5'-phosphate synthase, EC 2.6.99.2
   1-deoxy-D-xylulose5-phosphate + 3-Amino-2-oxopropyl phosphate => 2 H2O + Phosphate + H+ + Pyridoxine phosphate  (cytosol)
   Genes: ABA45_RS12500

2. Pyridoxine 5-phosphate:oxygen oxidoreductase (deaminating), EC 1.4.3.5
   O2 + Pyridoxine phosphate => Pyridoxal phosphate + H2O2  (cytosol)
   Genes: ABA45_RS00680

3. D-erythrose 4-phosphate:NAD+ oxidoreductase, EC 1.2.1.72
   H2O + NAD + D-Erythrose4-phosphate => NADH + 2 H+ + 4-Phosphoerythronate  (cytosol)
   Genes: ABA45_RS11395 or ABA45_RS14680

4. 4-phospho-D-erythronate:NAD+ 2-oxidoreductase, EC 1.1.1.290
   NAD + 4-Phosphoerythronate <=> NADH + H+ + 2-Oxo-3-hydroxy-4-phosphobutanoate  (cytosol)
   Genes: ABA45_RS11225

5. O-Phospho-4-hydroxy-L-threonine:2-oxoglutarate aminotransferase, EC 2.6.1.52
   2-Oxoglutarate + 4-(Phosphonooxy)-threonine <=> L-Glutamate + 2-Oxo-3-hydroxy-4-phosphobutanoate  (cytosol)
   Genes: ABA45_RS07165

6. Pyridoxamine-5'-phosphate:oxygen oxidoreductase (deaminating), EC 1.4.3.5
   H2O + O2 + Pyridoxamine phosphate => NH3 + Pyridoxal phosphate + H2O2  (cytosol)
   Genes: ABA45_RS00680

7. NAD-dependent threonine 4-phosphate dehydrogenase, EC 1.1.1.262
   NAD + 4-(Phosphonooxy)-threonine <=> NADH + H+ + 2-Amino-3-oxo-4-phosphonooxybutyrate  (cytosol)
   Genes: ABA45_RS16550

8. O-Phospho-4-hydroxy-L-threonine phospho-lyase (adding water), EC 4.2.3.1
   H2O + 4-(Phosphonooxy)-threonine => Phosphate + 4-Hydroxy-L-threonine  (cytosol)
   Genes: ABA45_RS04870

9. Pyridoxal 5-phosphate synthase
   L-Glutamine + Glyceraldehyde3-phosphate + D-Ribulose5-phosphate => 3 H2O + Phosphate + Pyridoxal phosphate + L-Glutamate + H+  (cytosol)